Drug metabolism in Escherichia coli 93 0056 (part 2 of 2)
Subsystem of AGORA2 Escherichia coli 93 0056, a genome-scale metabolic model of Escherichia coli 93 0056, version 2.01. It holds 184 reactions and 5 genes.

reaction | equation | compartment | EC | gene rule | PMID
GMFL_MII_GLC_GLCAASE: M2 Glucuronide beta-glucuronidase | M2 Glucuronide + H2O -> D-glucuronate + Gemfibrozil M2 (Benzyl Alcohol Metabolite) + H+ | cytosol | - | 1005404.3.2294_56.peg or 1005404.3.2295_56.peg | -
GMFL_MI_GLC_GLCAASE: M1 Glucuronide beta-glucuronidase | M1 Glucuronide + H2O -> D-glucuronate + Gemfibrozil M1 (4-Ring Hydroxylated Metabolite) + H+ | cytosol | - | 1005404.3.2294_56.peg or 1005404.3.2295_56.peg | -
GTACMP_GLCAASE: glucuronide-thiomethyl-acetaminophen conjugate beta-glucuronidase | glucuronide-thiomethyl-acetaminophen conjugate + H2O -> D-glucuronate + thiomethyl-conjugate-acetaminophen | cytosol | - | 1005404.3.2294_56.peg or 1005404.3.2295_56.peg | -
HKtpp: H+/K+ Gastric/Non-Gastric P-ATPase And ABC ATPase, periplasmatic | ATP [cytosol] + H2O [cytosol] + potassium [periplasm] -> ADP [cytosol] + H+ [periplasm] + potassium [cytosol] + phosphate [cytosol] | several | 3.6.3.10, 3.6.3.12 | - | -
HST_37_DIGLC_GLCAASE: Hesperetin 3 7-Diglucuronide beta-glucuronidase | H2O + Hesperetin 3,7-Diglucuronide -> D-glucuronate + Hesperetin 7-O-Glucuronide (Aglycone Of Hesperidin) | cytosol | - | 1005404.3.2294_56.peg or 1005404.3.2295_56.peg | -
HST_7_GLC_GLCAASE: Hesperetin 7-O-Glucuronide (Aglycone Of Hesperidin) beta-glucuronidase | H2O + Hesperetin 7-O-Glucuronide (Aglycone Of Hesperidin) -> D-glucuronate + Hesperetin | cytosol | - | 1005404.3.2294_56.peg or 1005404.3.2295_56.peg | -
HST_37_DIGLC_GLCAASE2: Hesperetin 3 7-Diglucuronide beta-glucuronidase | H2O + Hesperetin 3,7-Diglucuronide -> D-glucuronate + Hesperetin 3-O-Glucuronide (Aglycone Of Hesperidin) | cytosol | - | 1005404.3.2294_56.peg or 1005404.3.2295_56.peg | -
HST_3_GLC_GLCAASE: Hesperetin 3-O-Glucuronide (Aglycone Of Hesperidin) beta-glucuronidase | H2O + Hesperetin 3-O-Glucuronide (Aglycone Of Hesperidin) -> D-glucuronate + Hesperetin | cytosol | - | 1005404.3.2294_56.peg or 1005404.3.2295_56.peg | -
HST_3GLC_7S_GLCAASE: Hesperetin 3-O-Glucuronide 7-Sulfate beta-glucuronidase | H2O + Hesperetin 3-O-Glucuronide 7-Sulfate -> D-glucuronate + H+ + Hesperetin 7-O-Sulfate | cytosol | - | 1005404.3.2294_56.peg or 1005404.3.2295_56.peg | -
HST_7GLC_3S_GLCAASE: Hesperetin 7-O-Glucuronide 3-Sulfate beta-glucuronidase | H2O + Hesperetin 7-O-Glucuronide 3-Sulfate -> D-glucuronate + H+ + Hesperetin 3-O-Sulfate | cytosol | - | 1005404.3.2294_56.peg or 1005404.3.2295_56.peg | -
IBUPGLUC_GLCAASE: ibuprofen acyl glucuronide beta-glucuronidase | H2O + ibuprofen acyl glucuronide -> D-glucuronate + H+ + ibuprofen-S | cytosol | - | 1005404.3.2294_56.peg or 1005404.3.2295_56.peg | -
IMN_GLC_GLCAASE: Indomethacin Glucuronide beta-glucuronidase | H2O + Indomethacin Glucuronide -> D-glucuronate + H+ + Indomethacin | cytosol | - | 1005404.3.2294_56.peg or 1005404.3.2295_56.peg | -
INV_M1_GLCAASE: Indanyl Glucuronide M1 beta-glucuronidase | H2O + Indanyl Glucuronide M1 -> D-glucuronate + H+ + Indinavir | cytosol | - | 1005404.3.2294_56.peg or 1005404.3.2295_56.peg | -
ISNZDAc: 5-aminosalicylic acid acetylation | Acetyl-CoA + Isoniazid <-> N-Acetylisoniazid + CoA | cytosol | - | 1005404.3.2129_48.peg or 1005404.3.2130_48.peg | -
ISOSORBIDE_5MN_GLC_GLCAASE: Isosorbide 5-Mononitrate 2-Beta-D-Glucuronide beta-glucuronidase | H2O + Isosorbide 5-Mononitrate 2-Beta-D-Glucuronide -> D-glucuronate + Isosorbide 5-Mononitrate | cytosol | - | 1005404.3.2294_56.peg or 1005404.3.2295_56.peg | -
KPROFEN_GLC_GLCAASE: Ketoprofen Glucuronide beta-glucuronidase | H2O + Ketoprofen Glucuronide -> D-glucuronate + H+ + Ketoprofen (2-(3-Benzoylphenyl)Propionic Acid) | cytosol | - | 1005404.3.2294_56.peg or 1005404.3.2295_56.peg | -
LSTN1GLUC_GLCAASE: Losartan-N1-glucuronide beta-glucuronidase | H2O + Losartan-N1-glucuronide -> D-glucuronate + H+ + Losartan | cytosol | - | 1005404.3.2294_56.peg or 1005404.3.2295_56.peg | -
LSTNM4_GLCAASE: Losartan-M4 (glucuronide derivative) beta-glucuronidase | H2O + Losartan-M4 (glucuronide derivative) -> D-glucuronate + H+ + Losartan-E3174/ losartan-M6 | cytosol | - | 1005404.3.2294_56.peg or 1005404.3.2295_56.peg | -
LSTNM7_GLCAASE: Losartan-N2-glucuronide / Losartan-M7 beta-glucuronidase | H2O + Losartan-N2-glucuronide / Losartan-M7 -> D-glucuronate + H+ + Losartan | cytosol | - | 1005404.3.2294_56.peg or 1005404.3.2295_56.peg | -
MDZGLC_GLCAASE: Midazolam-glucuronide beta-glucuronidase | H2O + Midazolam-Glucuronide -> D-glucuronate + H+ + Midazolam | cytosol | - | 1005404.3.2294_56.peg or 1005404.3.2295_56.peg | -
MDZ_GLC_GLCAASE: Midazolam Glucuronide beta-glucuronidase | H2O + Midazolam Glucuronide -> D-glucuronate + Midazolam | cytosol | - | 1005404.3.2294_56.peg or 1005404.3.2295_56.peg | -
MISO_GLC_GLCAASE: Misonidazole Glucuronide beta-glucuronidase | H2O + Misonidazole Glucuronide -> D-glucuronate + Misonidazole | cytosol | - | 1005404.3.2294_56.peg or 1005404.3.2295_56.peg | -
MRPHN_3GLC_GLCAASE: Morphine 3-Glucuronide beta-glucuronidase | H2O + Morphine 3-Glucuronide -> D-glucuronate + H+ + Morphine | cytosol | - | 1005404.3.2294_56.peg or 1005404.3.2295_56.peg | -
MRPHN_6GLC_GLCAASE: Morphine 6-Glucuronide beta-glucuronidase | H2O + Morphine 6-Glucuronide -> D-glucuronate + H+ + Morphine | cytosol | - | 1005404.3.2294_56.peg or 1005404.3.2295_56.peg | -
MTZ_GLC_GLCAASE: Metronidazole Beta-D-Glucuronide beta-glucuronidase | H2O + Metronidazole Beta-D-Glucuronide -> D-glucuronate + Metronidazole | cytosol | - | 1005404.3.2294_56.peg or 1005404.3.2295_56.peg | -
NSLDP_M5_GLC_GLCAASE: Nisoldipine (M5) Glucuronide beta-glucuronidase | H2O + Nisoldipine (M5) Glucuronide -> D-glucuronate + H+ + Nisoldipine (M5) | cytosol | - | 1005404.3.2294_56.peg or 1005404.3.2295_56.peg | -
NVERP_GLC_GLCAASE: Norverapamil Glucuronide beta-glucuronidase | H2O + H+ + Norverapamil Glucuronide -> D-glucuronate + Norverapamil | cytosol | - | 1005404.3.2294_56.peg or 1005404.3.2295_56.peg | -
NVERPtepp: beta-glucuronidase reaction product export Norverapamil, periplasmatic | Norverapamil [cytosol] -> Norverapamil [periplasm] | several | - | - | -
NZP_NRepp: Nitrazepam Microbiota nitroreduction, periplasmatic | 3 H+ [periplasm] + 3 NADPH [cytosol] + Nitrazepam, Benzalin, Neozepam [periplasm] <-> 7-Amino Nitrozepam [periplasm] + 2 H2O [periplasm] + 3 NADP+ [cytosol] | several | - | - | -
N_OH_PHTN_GLC_GLCAASE: N-Hydroxylated Phenacetin Glucuronide beta-glucuronidase | N-Hydroxylated Phenacetin Glucuronide + H2O -> N-Hydroxylated Phenacetin + D-glucuronate | cytosol | - | 1005404.3.2294_56.peg or 1005404.3.2295_56.peg | -
ODSM_EGLTMN_GLC_GLCAASE: O-Desmethylepigalantamine Glucuronide beta-glucuronidase | H2O + O-Desmethylepigalantamine Glucuronide -> D-glucuronate + O-Desmethylepigalantamine | cytosol | - | 1005404.3.2294_56.peg or 1005404.3.2295_56.peg | -
ODSM_GLTMN_GLC_GLCAASE: O-Desmethylgalantamine Glucuronide beta-glucuronidase | H2O + O-Desmethylgalantamine Glucuronide -> D-glucuronate + O-Desmethylgalantamine | cytosol | - | 1005404.3.2294_56.peg or 1005404.3.2295_56.peg | -
OH_ETR_GLC_GLCAASE: Etravarine Monohydroxylated Glucuronide (M7) beta-glucuronidase | H2O + Etravarine Monohydroxylated Glucuronide (M7) -> D-glucuronate + H+ + Etravarine Monohydroxylated (M1, M2, M3) | cytosol | - | 1005404.3.2294_56.peg or 1005404.3.2295_56.peg | -
OH_PBL_GLC_GLCAASE: Phenobarbital O-Glucuronide beta-glucuronidase | H2O + Phenobarbital O-Glucuronide -> D-glucuronate + P-Hydroxyphenobarbital | cytosol | - | 1005404.3.2294_56.peg or 1005404.3.2295_56.peg | -
PHPPA_GLC_GLCAASE: 3-(3-Hydroxyphenyl)Propionate Glucuronide beta-glucuronidase | H2O + 3-(3-Hydroxyphenyl)Propionate Glucuronide -> D-glucuronate + p-hydroxyphenylpropionic acid | cytosol | - | 1005404.3.2294_56.peg or 1005404.3.2295_56.peg | -
PHTN_GLC_GLCAASE: Phenacetin Glucuronide beta-glucuronidase | H2O + Phenacetin Glucuronide -> N-Hydroxylated Phenacetin + D-glucuronate | cytosol | - | 1005404.3.2294_56.peg or 1005404.3.2295_56.peg | -
PROB_GLC_GLCAASE: Probenecid Acyl Beta-D-Glucuronide beta-glucuronidase | H2O + Probenecid Acyl Beta-D-Glucuronide -> D-glucuronate + H+ + Probenecid | cytosol | - | 1005404.3.2294_56.peg or 1005404.3.2295_56.peg | -
PRONT_GLC_GLCAASE: Prontosil Glucuronide beta-glucuronidase | H2O + Prontosil Glucuronide -> D-glucuronate + Prontosil | cytosol | - | 1005404.3.2294_56.peg or 1005404.3.2295_56.peg | -
PROPL_GLC_GLCAASE: Propranolol Glucuronide beta-glucuronidase | H2O + Propranolol Glucuronide -> D-glucuronate + Propranolol | cytosol | - | 1005404.3.2294_56.peg or 1005404.3.2295_56.peg | -
PRX_MII_GLC_GLCAASE: Paroxetine Mii Glucuronide beta-glucuronidase | H2O + Paroxetine Mii Glucuronide -> D-glucuronate + H+ + Paroxetine Mii | cytosol | - | 1005404.3.2294_56.peg or 1005404.3.2295_56.peg | -
PRX_MI_GLC_GLCAASE: Paroxetine Mi Glucuronide beta-glucuronidase | H2O + Paroxetine Mi Glucuronide -> D-glucuronate + H+ + Paroxetine Mi | cytosol | - | 1005404.3.2294_56.peg or 1005404.3.2295_56.peg | -
PTVSTGLUC_GLCAASE: pitavastatin-glucuronide beta-glucuronidase | 2 H2O + pitavastatin-glucuronide -> 2 D-glucuronate + 2 H+ + pitavastatin | cytosol | - | 1005404.3.2294_56.peg or 1005404.3.2295_56.peg | -
PVSGLUC_GLCAASE: pravastatin glucuronide beta-glucuronidase | H2O + pravastatin glucuronide -> D-glucuronate + pravastatin | cytosol | - | 1005404.3.2294_56.peg or 1005404.3.2295_56.peg | -
R406_GLC_GLCAASE: Lactam N-Glucuronide Of R406 beta-glucuronidase | H2O + Lactam N-Glucuronide Of R406 -> D-glucuronate + H+ + R406 | cytosol | - | 1005404.3.2294_56.peg or 1005404.3.2295_56.peg | -
R529_GLC_GLCAASE: Glucuronide R529 beta-glucuronidase | H2O + Glucuronide R529 -> D-glucuronate + H+ + R529 | cytosol | - | 1005404.3.2294_56.peg or 1005404.3.2295_56.peg | -
REGFNB_GLC_GLCAASE: Regorafenib-glucuronide beta-glucuronidase | H2O + regorafenib-N-ß-glucuronide -> D-glucuronate + H+ + Regorafenib | cytosol | - | 1005404.3.2294_56.peg or 1005404.3.2295_56.peg | -
REP_GLC_GLCAASE: Repaglinide Acyl-Beta-D-Glucuronide beta-glucuronidase | H2O + Repaglinide Acyl-Beta-D-Glucuronide -> D-glucuronate + H+ + Repaglinide | cytosol | - | 1005404.3.2294_56.peg or 1005404.3.2295_56.peg | -
RPN_104557_CB_GLC_GLCAASE: SKF 104557 Carbamyl Glucuronide beta-glucuronidase | H2O + SKF 104557 Carbamyl Glucuronide -> CO2 + D-glucuronate + H+ + SKF 104557 (N-Despropyl Ropinirole) | cytosol | - | 1005404.3.2294_56.peg or 1005404.3.2295_56.peg | -
RPN_96990_GLC_GLCAASE: SKF 96990 Glucuronide beta-glucuronidase | H2O + SKF 96990 Glucuronide -> D-glucuronate + SKF 96990 | cytosol | - | 1005404.3.2294_56.peg or 1005404.3.2295_56.peg | -
RPN_OH_GLC_GLCAASE: SKF 89124 Glucuronide beta-glucuronidase | H2O + SKF 89124 Glucuronide -> D-glucuronate + Hydroxy Ropinirole | cytosol | - | 1005404.3.2294_56.peg or 1005404.3.2295_56.peg | -
RSVGLUC_GLCAASE: rosuvastatin-glucuronide beta-glucuronidase | 2 H2O + rosuvastatin-glucuronide -> 2 D-glucuronate + 2 H+ + rosuvastatin | cytosol | - | 1005404.3.2294_56.peg or 1005404.3.2295_56.peg | -
R_6OH_WARF_GLC_GLCAASE: R-6-Hydroxywarfarin Glucuronate beta-glucuronidase | R-6-Hydroxywarfarin Glucuronate + H2O -> R-6-Hydroxywarfarin + D-glucuronate + 2 H+ | cytosol | - | 1005404.3.2294_56.peg or 1005404.3.2295_56.peg | -
R_7OH_WARF_GLC_GLCAASE: R-7-Hydroxy Warfarin Glucuronate beta-glucuronidase | R-7-Hydroxy Warfarin Glucuronate + H2O -> R-7-Hydroxywarfarin + D-glucuronate + 2 H+ | cytosol | - | 1005404.3.2294_56.peg or 1005404.3.2295_56.peg | -
R_8OH_WARF_GLC_GLCAASE: R-8-Hydroxywarfarin Glucuronate beta-glucuronidase | R-8-Hydroxywarfarin Glucuronate + H2O -> R-8-Hydroxywarfarin + D-glucuronate + 2 H+ | cytosol | - | 1005404.3.2294_56.peg or 1005404.3.2295_56.peg | -
SCH_488128_GLCAASE: SCH 488128 beta-glucuronidase | H2O + SCH 488128 -> Ezetimibe + D-glucuronate | cytosol | - | 1005404.3.2294_56.peg or 1005404.3.2295_56.peg | -
SCH_57871_GLC_GLCAASE: SCH 57871 Glucuronide beta-glucuronidase | H2O + SCH 57871 Glucuronide -> D-glucuronate + SCH 57871 | cytosol | - | 1005404.3.2294_56.peg or 1005404.3.2295_56.peg | -
SELRdmqpp: Selenate reductase (2-demethylmenaquinone), periplasmatic | 2-Demethylmenaquinol 8 [cytosol] + selenate [periplasm] -> 2-Demethylmenaquinone 8 [cytosol] + H2O [periplasm] + selenite [periplasm] | several | - | - | -
SELRmqpp: Selenate reductase (Menaquinol), periplasmatic | Menaquinol 8 [cytosol] + selenate [periplasm] -> H2O [periplasm] + Menaquinone 8 [cytosol] + selenite [periplasm] | several | - | - | -
SFND_1689_GLC_GLCAASE: Nw 1689 Acyl Glucuronide beta-glucuronidase | H2O + Nw 1689 Acyl Glucuronide -> D-glucuronate + H+ + Nw 1689 (N-Dealkylated Safinamide) | cytosol | - | 1005404.3.2294_56.peg or 1005404.3.2295_56.peg | -
SFTZ_GLC_GLCAASE: Sulfathiazole Glucuronide beta-glucuronidase | H2O + Sulfathiazole Glucuronide -> D-glucuronate + Sulfathiazole | cytosol | - | 1005404.3.2294_56.peg or 1005404.3.2295_56.peg | -
SIMVGLUC_GLCAASE: simvastatin-acyl-glucuronide beta-glucuronidase | H2O + simvastatin-acyl-glucuronide -> D-glucuronate + H+ + simvastatin dihydroxy acid form | cytosol | - | 1005404.3.2294_56.peg or 1005404.3.2295_56.peg | -
SMAP_GLC_GLCAASE: 2-Sulfamoylacetylphenol Glucuronide beta-glucuronidase | H2O + 2-Sulfamoylacetylphenol Glucuronide -> D-glucuronate + H+ + 2-Sulfamoylacetylphenol | cytosol | - | 1005404.3.2294_56.peg or 1005404.3.2295_56.peg | -
SN38G_GLCAASE: SN38 glucuronide beta-glucuronidase | H2O + SN38 glucuronide -> D-glucuronate + H+ + SN-38 | cytosol | - | 1005404.3.2294_56.peg or 1005404.3.2295_56.peg | -
SPZ_GLC_GLCAASE: Sulfinpyrazone Glucuronide beta-glucuronidase | H2O + Sulfinpyrazone Glucuronide -> D-glucuronate + Sulfinpyrazone | cytosol | - | 1005404.3.2294_56.peg or 1005404.3.2295_56.peg | -
SPZ_SFN_GLC_GLCAASE: Sulfinpyrazone Sulfone Glucuronide beta-glucuronidase | H2O + Sulfinpyrazone Sulfone Glucuronide -> D-glucuronate + Sulfinpyrazone Sulfone | cytosol | - | 1005404.3.2294_56.peg or 1005404.3.2295_56.peg | -
STG_M3_GLCAASE: Sitagliptin M3 (Ether Glucuronide Conjugate Of A Hydroxylated Derivative) beta-glucuronidase | H2O + Sitagliptin M3 (Ether Glucuronide Conjugate Of A Hydroxylated Derivative) -> D-glucuronate + Sitagliptin | cytosol | - | 1005404.3.2294_56.peg or 1005404.3.2295_56.peg | -
STG_M4_GLCAASE: Sitagliptin M4 (N-Carbomyl Glucuronide Conjugate) beta-glucuronidase | H2O + H+ + Sitagliptin M4 (N-Carbomyl Glucuronide Conjugate) -> CO2 + D-glucuronate + Sitagliptin | cytosol | - | 1005404.3.2294_56.peg or 1005404.3.2295_56.peg | -
S_4OH_WARF_GLC_GLCAASE: S-4-Hydroxywarfarin Glucuronate beta-glucuronidase | S-4-Hydroxywarfarin Glucuronate + H2O -> S-4-Hydroxywarfarin + D-glucuronate + 2 H+ | cytosol | - | 1005404.3.2294_56.peg or 1005404.3.2295_56.peg | -
S_6OH_WARF_GLC_GLCAASE: S-6-Hydroxywarfarin Glucuronate beta-glucuronidase | S-6-Hydroxywarfarin Glucuronate + H2O -> S-6-Hydroxywarfarin + D-glucuronate + 2 H+ | cytosol | - | 1005404.3.2294_56.peg or 1005404.3.2295_56.peg | -
TAT_GLCAASE: N-(2-Methyl-3-Chlorophenyl)-Anthranilic Acid beta-glucuronidase | H2O + N-(2-Methyl-3-Chlorophenyl)-Anthranilic Acid -> D-glucuronate + H+ + Tolfenamic Acid | cytosol | - | 1005404.3.2294_56.peg or 1005404.3.2295_56.peg | -
TGZ_GLC_GLCAASE: Troglitazone Glucuronide beta-glucuronidase | H2O + Troglitazone Glucuronide -> D-glucuronate + Troglitazone | cytosol | - | 1005404.3.2294_56.peg or 1005404.3.2295_56.peg | -
THD2pp: NAD(P) transhydrogenase, periplasmatic | 2 H+ [periplasm] + NADH [cytosol] + NADP+ [cytosol] -> 2 H+ [cytosol] + NAD+ [cytosol] + NADPH [cytosol] | several | 1.6.1.1 | - | -
TLF_A_M1_GLCAASE: N-(2-Hydroxymethyl-3-Chlorophenyl)-Anthranilic Acid beta-glucuronidase | H2O + N-(2-Hydroxymethyl-3-Chlorophenyl)-Anthranilic Acid -> D-glucuronate + H+ + Tolfenamic Acid 2 | cytosol | - | 1005404.3.2294_56.peg or 1005404.3.2295_56.peg | -
TLF_A_M2_GLCAASE: N-(2-Hydroxymethyl-3-Chloro-4-Hydroxyphenyl)-Anthranilic Acid beta-glucuronidase | H2O + N-(2-Hydroxymethyl-3-Chloro-4-Hydroxyphenyl)-Anthranilic Acid -> D-glucuronate + H+ + Tolfenamic Acid 2A | cytosol | - | 1005404.3.2294_56.peg or 1005404.3.2295_56.peg | -
TLF_A_M3_GLCAASE: N-(2-Formyl-3-Chlorophenyl) Anthranilic Acid beta-glucuronidase | H2O + N-(2-Formyl-3-Chlorophenyl) Anthranilic Acid -> D-glucuronate + H+ + Tolfenamic Acid 3 | cytosol | - | 1005404.3.2294_56.peg or 1005404.3.2295_56.peg | -
TLF_A_M4A_GLCAASE: Tolfenamic Acid M4A beta-glucuronidase | H2O + Tolfenamic Acid M4A -> D-glucuronate + H+ + Tolfenamic Acid 1A | cytosol | - | 1005404.3.2294_56.peg or 1005404.3.2295_56.peg | -
TLF_A_M4_GLCAASE: N-(2-Methyl-3- Chloro-4-Hydroxyphenyl)-Anthranilic Acid beta-glucuronidase | H2O + N-(2-Methyl-3- Chloro-4-Hydroxyphenyl)-Anthranilic Acid -> D-glucuronate + H+ + Tolfenamic Acid 1A | cytosol | - | 1005404.3.2294_56.peg or 1005404.3.2295_56.peg | -
TLF_A_M5A_GLCAASE: Tolfenamic Acid M5A beta-glucuronidase | H2O + Tolfenamic Acid M5A -> D-glucuronate + Tolfenamic Acid 1B | cytosol | - | 1005404.3.2294_56.peg or 1005404.3.2295_56.peg | -
TLF_A_M5B_GLCAASE: Tolfenamic Acid M5B beta-glucuronidase | H2O + Tolfenamic Acid M5B -> D-glucuronate + N-(2-Methyl-3-Chloro-5-Hydroxyphenyl)-Anthranilic Acid | cytosol | - | 1005404.3.2294_56.peg or 1005404.3.2295_56.peg | -
TLF_A_M5_GLCAASE: N-(2-Methyl-3-Chloro-5-Hydroxyphenyl)-Anthranilic Acid beta-glucuronidase | H2O + N-(2-Methyl-3-Chloro-5-Hydroxyphenyl)-Anthranilic Acid -> D-glucuronate + H+ + Tolfenamic Acid 1B | cytosol | - | 1005404.3.2294_56.peg or 1005404.3.2295_56.peg | -
TLF_A_M6_GLCAASE: N-(2-Carboxy-3-Chlorophenyl)-Anthranilic Acid beta-glucuronidase | H2O + N-(2-Carboxy-3-Chlorophenyl)-Anthranilic Acid -> D-glucuronate + H+ + Tolfenamic Acid 4 | cytosol | - | 1005404.3.2294_56.peg or 1005404.3.2295_56.peg | -
TLF_A_M9_GLCAASE: N-(2-Methyl-3-Chloro-4-Metoxyphenyl)-Anthranilic Acid beta-glucuronidase | H2O + N-(2-Methyl-3-Chloro-4-Metoxyphenyl)-Anthranilic Acid -> D-glucuronate + H+ + Tolfenamic Acid 1X | cytosol | - | 1005404.3.2294_56.peg or 1005404.3.2295_56.peg | -
TLMS_GLC_GLCAASE: Telmisartan Glucuronide beta-glucuronidase | H2O + Telmisartan Glucuronide -> D-glucuronate + H+ + Telmisartan | cytosol | - | 1005404.3.2294_56.peg or 1005404.3.2295_56.peg | -
TOLCP_AC_GLC_GLCAASE: Tolcapone N-Acetyl Amino Glucuronide beta-glucuronidase | H2O + Tolcapone N-Acetyl Amino Glucuronide -> D-glucuronate + Tolcapone N-Acetyl Amino Metabolite | cytosol | - | 1005404.3.2294_56.peg or 1005404.3.2295_56.peg | -
TOLCP_AM_GLC_GLCAASE: Tolcapone Amine Glucuronide beta-glucuronidase | H2O + Tolcapone Amine Glucuronide -> D-glucuronate + Tolcapone Amine Derivative | cytosol | - | 1005404.3.2294_56.peg or 1005404.3.2295_56.peg | -
TOLCP_GLC_GLCAASE: Tolcapone 3-Beta-D-Glucuronide beta-glucuronidase | H2O + Tolcapone 3-Beta-D-Glucuronide -> D-glucuronate + Tolcapone | cytosol | - | 1005404.3.2294_56.peg or 1005404.3.2295_56.peg | -
TPNO_1GLC_4G_GLCAASE: Tempol 1-O-Glucuronide And 4-O-Glucoside beta-glucuronidase | H2O + Tempol 1-O-Glucuronide And 4-O-Glucoside -> D-glucuronate + H+ + Tempol 4-O-Glucoside | cytosol | - | 1005404.3.2294_56.peg or 1005404.3.2295_56.peg | -
TPNO_4GLC_GLCAASE: Tempol 4-O-Glucuronide beta-glucuronidase | H2O + Tempol 4-O-Glucuronide -> D-glucuronate + H+ + Tempol Hydroxylamine | cytosol | - | 1005404.3.2294_56.peg or 1005404.3.2295_56.peg | -
TSACMGLUC_GLCAASE: thiomethyl-sulphoxide-acetaminophen-glucuronide beta-glucuronidase | H2O + thiomethyl-sulphoxide-acetaminophen-glucuronide -> D-glucuronate + thiomethyl-sulphoxide-conjugate-acetaminophen | cytosol | - | 1005404.3.2294_56.peg or 1005404.3.2295_56.peg | -
ELTR_M3_GLCAASE: Eltrombopag M3 (Glucuronide Conjugate) beta-glucuronidase | 2 S-Adenosyl-L-homocysteine + Eltrombopag M3 (Glucuronide Conjugate) + 4 H+ + 2 NADH -> 2 S-Adenosyl-L-methionine + D-glucuronate + 2 NAD+ + Sb-611855 (Intermediate Of M3) | cytosol | - | 1005404.3.2294_56.peg or 1005404.3.2295_56.peg | -
GLC3MEACP_GLCAASE: glucuronide-conjugate of 3-methoxy-acetaminophen beta-glucuronidase | S-Adenosyl-L-methionine + glucuronide-conjugate of 3-methoxy-acetaminophen + H2O -> 3-methoxy-acetaminophen + S-Adenosyl-L-homocysteine + D-glucuronate + H+ | cytosol | - | 1005404.3.2294_56.peg or 1005404.3.2295_56.peg | -